Pyrimidine catabolism in Vibrio fluvialis 560
Subsystem of AGORA 1.03 Vibrio fluvialis 560, a genome-scale metabolic model of Vibrio fluvialis 560. It holds 16 reactions and 12 genes.

- cytosine + H2O + H+ -> Ammonium + uracil in the cytosol. Cytosine Deaminase (EC 3.5.4.1), encoded by g.244760.CDS.3486.
- phosphate + Uridine <-> alpha-D-Ribose 1-phosphate + uracil in the cytosol. Pyrimidine-Nucleoside Phosphorylase (Uracil) (EC 2.4.2.2, 2.4.2.3), encoded by g.244760.CDS.760.
- dCMP + H2O + H+ <-> dUMP + Ammonium in the cytosol. DCMP Deaminase (EC 3.5.4.12), encoded by g.244760.CDS.1763.
- dUMP + H2O -> Deoxyuridine + phosphate in the cytosol. 5-Nucleotidase (dUMP) (EC 3.1.3.5, 3.1.3.89), encoded by ((g.244760.CDS.3552 or g.244760.CDS.710)) or ((g.244760.CDS.736)).
- dCTP + 2 H2O -> dUMP + Ammonium + Diphosphate in the cytosol. dCTP aminohydrolase (dUMP-forming), encoded by g.244760.CDS.3055.
- 5,6-dihydrouracil + H2O -> N-carbamoyl-beta-alaninate + H+ in the cytosol. Dihydropyrimidinase (5, 6-Dihydrouracil) (EC 3.5.2.2), encoded by g.244760.CDS.389.
- 5,6-dihydrothymine + H2O -> 3-Ureidoisobutyrate + H+ in the cytosol. Dihydropyrimidinase (Dihydrothymine) (EC 3.5.2.2), encoded by g.244760.CDS.389.
- dUTP + H2O -> dUMP + H+ + Diphosphate in the cytosol. DUTP Diphosphatase (EC 3.6.1.-, 3.6.1.23, 3.6.1.9), encoded by g.244760.CDS.92.
- 5-Methylcytosine + H2O + H+ -> Ammonium + Thymine in the cytosol. 5-Methylcytosine aminohydrolase, encoded by g.244760.CDS.3486.
- phosphate + Thymidine <-> 2-Deoxy-D-ribose 1-phosphate + Thymine in the cytosol. Thymidine Phosphorylase (EC 2.4.2.2, 2.4.2.4), encoded by g.244760.CDS.2954 or g.244760.CDS.3057.
- H2O + UMP -> phosphate + Uridine in the cytosol. 5-Nucleotidase (UMP) (EC 3.1.3.5), encoded by g.244760.CDS.3552 or g.244760.CDS.710.
- dCMP + H2O -> Deoxycytidine + phosphate in the cytosol. 5-Nucleotidase (dCMP) (EC 3.1.3.5, 3.1.3.89), encoded by g.244760.CDS.3552 or g.244760.CDS.710.
- Deoxycytidine + H2O + H+ -> Deoxyuridine + Ammonium in the cytosol. Deoxycytidine Deaminase (EC 3.5.4.5), encoded by ((g.244760.CDS.3055)) or ((g.244760.CDS.2186)).
- CMP + H2O -> Cytidine + phosphate in the cytosol. 5-Nucleotidase (CMP) (EC 3.1.3.5, 3.1.3.91), encoded by g.244760.CDS.3552 or g.244760.CDS.710.
- Cytidine + H2O + H+ -> Ammonium + Uridine in the cytosol. Cytidine Deaminase (EC 3.5.4.5), encoded by ((g.244760.CDS.3055)) or ((g.244760.CDS.2186)).
- dTMP + H2O -> phosphate + Thymidine in the cytosol. 5-Nucleotidase (dTMP) (EC 3.1.3.35, 3.1.3.5, 3.1.3.89), encoded by g.244760.CDS.710 or g.244760.CDS.3552.